One subsystem of EMBL GEMs Bilophila wadsworthia ATCC 49260, a genome-scale metabolic model of Bilophila wadsworthia ATCC 49260: 10 reactions and 11 genes.
The model file names no subsystems; reactions are grouped by the subsystem or pathway that their identifiers have in BiGG, VMH, KEGG or MetaCyc, so a group may be only a fragment of its pathway.

1. Murein D,D-endopeptidase (murein4px4px4p) (periplasm)
   H2O + Three disacharide linked murein units (tetrapeptide crosslinked tetrapeptide (A2pm->D-ala) & tetrapeptide corsslinked tetrapeptide (A2pm->D-ala)) (middle of chain) → Three disacharide linked murein units (tetrapeptide crosslinked tetrapeptide (A2pm->D-ala), one uncrosslinked tetrapaptide) (middle of chain)  (periplasm)

2. Murein lytic transglycosylase (murein4px4p4p) (periplasm)
   Three disacharide linked murein units (tetrapeptide crosslinked tetrapeptide (A2pm->D-ala), one uncrosslinked tetrapaptide) (middle of chain) → N-Acetyl-D-glucosamine(anhydrous)N-Acetylmuramyl-tetrapeptide + Two disacharide linked murein units, tetrapeptide corsslinked tetrapeptide (A2pm->D-ala) (middle of chain)  (periplasm)
   Genes: WP_016360716.1 or WP_029435326.1 or WP_029435392.1 or WP_029435685.1 or WP_029435876.1 or WP_029436835.1

3. N-Acetyl-D-glucosamine(anhydrous)N-Acetylmuramyl-tetrapeptide amidase (periplasm)
   N-Acetyl-D-glucosamine(anhydrous)N-Acetylmuramyl-tetrapeptide + H2O → L-alanine-D-glutamate-meso-2,6-diaminoheptanedioate-D-alanine + N-Acetyl-D-glucosamine(anhydrous)N-Acetylmuramic acid  (periplasm)
   Genes: WP_005028877.1

4. Murein D,D-endopeptidase (murein4px4p) (periplasm)
   H2O + Two disacharide linked murein units, tetrapeptide corsslinked tetrapeptide (A2pm->D-ala) (middle of chain) → Two linked disacharide tetrapeptide murein units (uncrosslinked, middle of chain)  (periplasm)

5. Murein lytic transglycosylase (murein4p4p) (periplasm)
   Two linked disacharide tetrapeptide murein units (uncrosslinked, middle of chain) → 2 N-Acetyl-D-glucosamine(anhydrous)N-Acetylmuramyl-tetrapeptide  (periplasm)
   Genes: WP_016360716.1 or WP_029435326.1 or WP_029435392.1 or WP_029435685.1 or WP_029435876.1 or WP_029436835.1

6. Murein L,D-endopeptidase (murein3px3p) (periplasm)
   H2O + Two disacharide linked murein units, tripeptide crosslinked tripeptide (A2pm->A2pm) (middle of chain) → Two linked disacharide tripeptide murein units (uncrosslinked, middle of chain)  (periplasm)
   Genes: WP_016360650.1 or WP_029436060.1 or WP_029436263.1 or WP_029436832.1

7. Murein lytic transglycosylase (murein3p3p) (periplasm)
   Two linked disacharide tripeptide murein units (uncrosslinked, middle of chain) → 2 N-Acetyl-D-glucosamine(anhydrous)N-Acetylmuramyl-tripeptide  (periplasm)
   Genes: WP_016360716.1 or WP_029435326.1 or WP_029435392.1 or WP_029435685.1 or WP_029435876.1 or WP_029436835.1

8. N-Acetyl-D-glucosamine(anhydrous)N-Acetylmuramyl-tripeptide amidase (periplasm)
   N-Acetyl-D-glucosamine(anhydrous)N-Acetylmuramyl-tripeptide + H2O → L-alanine-D-glutamate-meso-2,6-diaminoheptanedioate + N-Acetyl-D-glucosamine(anhydrous)N-Acetylmuramic acid  (periplasm)
   Genes: WP_005028877.1

9. Murein L,D-endopeptidase (murein5px3p) (periplasm)
   H2O + Two disacharide linked murein units, pentapeptide corsslinked tripeptide (A2pm->A2pm) (middle of chain) → Two linked disacharide pentapeptide and tripeptide murein units (uncrosslinked, middle of chain)  (periplasm)
   Genes: WP_016360650.1 or WP_029436060.1 or WP_029436263.1 or WP_029436832.1

10. Murein lytic transglycosylase (murein4p3p) (periplasm)
   Two linked disacharide tetrapeptide and tripeptide murein units (uncrosslinked, middle of chain) → N-Acetyl-D-glucosamine(anhydrous)N-Acetylmuramyl-tripeptide + N-Acetyl-D-glucosamine(anhydrous)N-Acetylmuramyl-tetrapeptide  (periplasm)
   Genes: WP_016360716.1 or WP_029435326.1 or WP_029435392.1 or WP_029435685.1 or WP_029435876.1 or WP_029436835.1

Genes: WP_005028877.1, WP_016360650.1, WP_029436060.1, WP_029436263.1, WP_029436832.1, WP_016360716.1, WP_029435326.1, WP_029435392.1, WP_029435685.1, WP_029435876.1, WP_029436835.1

Subsystem: Murein Recycling